ecModel_batch of yeastGEM (broke-why/cell_factory_design_tutorials): Transport (part 21 of 33)
Organism: an organism or community that the file does not name
4745 reactions and 582 genes.
The model file names no subsystems; reactions are grouped by the subsystem or pathway that their identifiers have in BiGG, VMH, KEGG or MetaCyc, so a group may be only a fragment of its pathway.

- mannosylinositol phosphorylceramide B' (C26) [Golgi] + 1-phosphatidyl-1D-myo-inositol (1-16:1, 2-18:1) [Golgi membrane] + 2.8144e-07 prot_P38954 [cytoplasm] => inositol phosphomannosylinositol phosphoceramide B' (C26) [Golgi] + diglyceride (1-16:1, 2-18:1) [Golgi membrane]. inositolphosphotransferase (PI (1-16:1, 2-18:1) MIPC-B' (C26)) (No1), encoded by IPT1.
- mannosylinositol phosphorylceramide B (C24) [Golgi] + 1-phosphatidyl-1D-myo-inositol (1-16:1, 2-18:1) [Golgi membrane] + 2.8144e-07 prot_P38954 [cytoplasm] => inositol phosphomannosylinositol phosphoceramide B (C24) [Golgi] + diglyceride (1-16:1, 2-18:1) [Golgi membrane]. inositolphosphotransferase (PI (1-16:1, 2-18:1) MIPC-B (C24)) (No1), encoded by IPT1.
- mannosylinositol phosphorylceramide B (C26) [Golgi] + 1-phosphatidyl-1D-myo-inositol (1-16:1, 2-18:1) [Golgi membrane] + 2.8144e-07 prot_P38954 [cytoplasm] => inositol phosphomannosylinositol phosphoceramide B (C26) [Golgi] + diglyceride (1-16:1, 2-18:1) [Golgi membrane]. inositolphosphotransferase (PI (1-16:1, 2-18:1) MIPC-B (C26)) (No1), encoded by IPT1.
- mannosylinositol phosphorylceramide C (C24) [Golgi] + 1-phosphatidyl-1D-myo-inositol (1-16:1, 2-18:1) [Golgi membrane] + 2.8144e-07 prot_P38954 [cytoplasm] => inositol phosphomannosylinositol phosphoceramide C (C24) [Golgi] + diglyceride (1-16:1, 2-18:1) [Golgi membrane]. inositolphosphotransferase (PI (1-16:1, 2-18:1) MIPC-C (C24)) (No1), encoded by IPT1.
- mannosylinositol phosphorylceramide C (C26) [Golgi] + 1-phosphatidyl-1D-myo-inositol (1-16:1, 2-18:1) [Golgi membrane] + 2.8144e-07 prot_P38954 [cytoplasm] => inositol phosphomannosylinositol phosphoceramide C (C26) [Golgi] + diglyceride (1-16:1, 2-18:1) [Golgi membrane]. inositolphosphotransferase (PI (1-16:1, 2-18:1) MIPC-C (C26)) (No1), encoded by IPT1.
- mannosylinositol phosphorylceramide D (C24) [Golgi] + 1-phosphatidyl-1D-myo-inositol (1-16:1, 2-18:1) [Golgi membrane] + 2.8144e-07 prot_P38954 [cytoplasm] => inositol phosphomannosylinositol phosphoceramide D (C24) [Golgi] + diglyceride (1-16:1, 2-18:1) [Golgi membrane]. inositolphosphotransferase (PI (1-16:1, 2-18:1) MIPC-D (C24)) (No1), encoded by IPT1.
- mannosylinositol phosphorylceramide D (C26) [Golgi] + 1-phosphatidyl-1D-myo-inositol (1-16:1, 2-18:1) [Golgi membrane] + 2.8144e-07 prot_P38954 [cytoplasm] => inositol phosphomannosylinositol phosphoceramide D (C26) [Golgi] + diglyceride (1-16:1, 2-18:1) [Golgi membrane]. inositolphosphotransferase (PI (1-16:1, 2-18:1) MIPC-D (C26)) (No1), encoded by IPT1.
- H2O [endoplasmic reticulum membrane] + 1-phosphatidyl-1D-myo-inositol 3-phosphate (1-16:1, 2-18:1) [endoplasmic reticulum membrane] + 3.3347e-07 prot_P32368 [cytoplasm] => phosphate [endoplasmic reticulum membrane] + 1-phosphatidyl-1D-myo-inositol (1-16:1, 2-18:1) [endoplasmic reticulum membrane]. PI 3-P phosphatase (1-16:1, 2-18:1), ER membrane (No1), encoded by SAC1.
- diphosphate [endoplasmic reticulum membrane] + CDP-diacylglycerol (1-16:1, 2-18:1) [endoplasmic reticulum membrane] + 3.1141e-05 prot_P38221 [cytoplasm] => H+ [endoplasmic reticulum membrane] + phosphatidate (1-16:1, 2-18:1) [endoplasmic reticulum membrane] + CTP [endoplasmic reticulum membrane]. CDP-diacylglycerol synthase (1-16:1, 2-18:1), ER membrane (reversible) (No1), encoded by CDS1.
- H+ [endoplasmic reticulum membrane] + phosphatidate (1-18:0, 2-18:1) [endoplasmic reticulum membrane] + CTP [endoplasmic reticulum membrane] + 3.1141e-05 prot_P38221 [cytoplasm] => diphosphate [endoplasmic reticulum membrane] + CDP-diacylglycerol (1-18:0, 2-18:1) [endoplasmic reticulum membrane]. CDP-diacylglycerol synthase (1-18:0, 2-18:1), ER membrane (No1), encoded by CDS1.
- CDP-diacylglycerol (1-18:0, 2-18:1) [endoplasmic reticulum membrane] + L-serine [endoplasmic reticulum membrane] + 8.547e-07 prot_P08456 [cytoplasm] => H+ [endoplasmic reticulum membrane] + CMP [endoplasmic reticulum membrane] + phosphatidyl-L-serine (1-18:0, 2-18:1) [endoplasmic reticulum membrane]. PS synthase (1-18:0, 2-18:1), ER membrane (No1), encoded by CHO1.
- phosphatidyl-L-serine (1-18:0, 2-18:1) [endoplasmic reticulum membrane] => 0.790072 phosphatidyl-L-serine backbone [endoplasmic reticulum membrane] + 0.284483 C18:0 chain [cytoplasm] + 0.282467 C18:1 chain [cytoplasm]. phosphatidyl-L-serine (1-18:0, 2-18:1) [endoplasmic reticulum membrane] SLIME rxn, no gene assigned.
- phosphatidyl-L-serine (1-18:0, 2-18:1) [endoplasmic reticulum membrane] => phosphatidyl-L-serine (1-18:0, 2-18:1) [mitochondrial membrane]. phosphatidyl-L-serine (1-18:0, 2-18:1) transport, ER membrane-mitochondrial membrane, no gene assigned.
- phosphatidyl-L-serine (1-18:0, 2-18:1) [mitochondrial membrane] => phosphatidyl-L-serine (1-18:0, 2-18:1) [endoplasmic reticulum membrane]. phosphatidyl-L-serine (1-18:0, 2-18:1) transport, ER membrane-mitochondrial membrane (reversible), no gene assigned.
- phosphatidyl-L-serine (1-18:0, 2-18:1) [endoplasmic reticulum membrane] => phosphatidyl-L-serine (1-18:0, 2-18:1) [vacuolar membrane]. phosphatidyl-L-serine (1-18:0, 2-18:1) transport, ER membrane-vacuolar membrane, no gene assigned.
- phosphatidyl-L-serine (1-18:0, 2-18:1) [vacuolar membrane] => phosphatidyl-L-serine (1-18:0, 2-18:1) [endoplasmic reticulum membrane]. phosphatidyl-L-serine (1-18:0, 2-18:1) transport, ER membrane-vacuolar membrane (reversible), no gene assigned.
- phosphatidyl-L-serine (1-18:0, 2-18:1) [endoplasmic reticulum membrane] + 2.1786e-06 prot_P40527 [cytoplasm] => phosphatidyl-L-serine (1-18:0, 2-18:1) [cell envelope]. phosphatidyl-L-serine (1-18:0, 2-18:1) transport, ER membrane-cell envelope (No1), encoded by NEO1.
- phosphatidyl-L-serine (1-18:0, 2-18:1) [cell envelope] + 2.1786e-06 prot_P40527 [cytoplasm] => phosphatidyl-L-serine (1-18:0, 2-18:1) [endoplasmic reticulum membrane]. phosphatidyl-L-serine (1-18:0, 2-18:1) transport, ER membrane-cell envelope (reversible) (No1), encoded by NEO1.
- H+ [vacuolar membrane] + phosphatidyl-L-serine (1-18:0, 2-18:1) [vacuolar membrane] + 0.0052083 prot_P53037 [cytoplasm] => carbon dioxide [vacuolar membrane] + phosphatidylethanolamine (1-18:0, 2-18:1) [vacuolar membrane]. PS decarboxylase (1-18:0, 2-18:1), vacuolar membrane (No1), encoded by PSD2.
- H+ [mitochondrial membrane] + phosphatidyl-L-serine (1-18:0, 2-18:1) [mitochondrial membrane] + 0.0052083 prot_P39006 [cytoplasm] => carbon dioxide [mitochondrial membrane] + phosphatidylethanolamine (1-18:0, 2-18:1) [mitochondrial membrane]. PS decarboxylase (1-18:0, 2-18:1), mitochondrial membrane (No1), encoded by PSD1.
- CDP-diacylglycerol (1-18:0, 2-18:1) [endoplasmic reticulum membrane] + myo-inositol [endoplasmic reticulum membrane] + 0.00061275 prot_P06197 [cytoplasm] => H+ [endoplasmic reticulum membrane] + CMP [endoplasmic reticulum membrane] + 1-phosphatidyl-1D-myo-inositol (1-18:0, 2-18:1) [endoplasmic reticulum membrane]. PI synthase (1-18:0, 2-18:1), ER membrane (No1), encoded by PIS1.
- diphosphate [endoplasmic reticulum membrane] + CDP-diacylglycerol (1-18:0, 2-18:1) [endoplasmic reticulum membrane] + 3.1141e-05 prot_P38221 [cytoplasm] => H+ [endoplasmic reticulum membrane] + phosphatidate (1-18:0, 2-18:1) [endoplasmic reticulum membrane] + CTP [endoplasmic reticulum membrane]. CDP-diacylglycerol synthase (1-18:0, 2-18:1), ER membrane (reversible) (No1), encoded by CDS1.
- H+ [endoplasmic reticulum membrane] + phosphatidate (1-18:1, 2-18:1) [endoplasmic reticulum membrane] + CTP [endoplasmic reticulum membrane] + 3.1141e-05 prot_P38221 [cytoplasm] => diphosphate [endoplasmic reticulum membrane] + CDP-diacylglycerol (1-18:1, 2-18:1) [endoplasmic reticulum membrane]. CDP-diacylglycerol synthase (1-18:1, 2-18:1), ER membrane (No1), encoded by CDS1.
- CDP-diacylglycerol (1-18:1, 2-18:1) [endoplasmic reticulum membrane] + L-serine [endoplasmic reticulum membrane] + 8.547e-07 prot_P08456 [cytoplasm] => H+ [endoplasmic reticulum membrane] + CMP [endoplasmic reticulum membrane] + phosphatidyl-L-serine (1-18:1, 2-18:1) [endoplasmic reticulum membrane]. PS synthase (1-18:1, 2-18:1), ER membrane (No1), encoded by CHO1.
- phosphatidyl-L-serine (1-18:1, 2-18:1) [endoplasmic reticulum membrane] => 0.788056 phosphatidyl-L-serine backbone [endoplasmic reticulum membrane] + 0.564934 C18:1 chain [cytoplasm]. phosphatidyl-L-serine (1-18:1, 2-18:1) [endoplasmic reticulum membrane] SLIME rxn, no gene assigned.
- phosphatidyl-L-serine (1-18:1, 2-18:1) [endoplasmic reticulum membrane] => phosphatidyl-L-serine (1-18:1, 2-18:1) [mitochondrial membrane]. phosphatidyl-L-serine (1-18:1, 2-18:1) transport, ER membrane-mitochondrial membrane, no gene assigned.
- phosphatidyl-L-serine (1-18:1, 2-18:1) [mitochondrial membrane] => phosphatidyl-L-serine (1-18:1, 2-18:1) [endoplasmic reticulum membrane]. phosphatidyl-L-serine (1-18:1, 2-18:1) transport, ER membrane-mitochondrial membrane (reversible), no gene assigned.
- phosphatidyl-L-serine (1-18:1, 2-18:1) [endoplasmic reticulum membrane] => phosphatidyl-L-serine (1-18:1, 2-18:1) [vacuolar membrane]. phosphatidyl-L-serine (1-18:1, 2-18:1) transport, ER membrane-vacuolar membrane, no gene assigned.
- phosphatidyl-L-serine (1-18:1, 2-18:1) [vacuolar membrane] => phosphatidyl-L-serine (1-18:1, 2-18:1) [endoplasmic reticulum membrane]. phosphatidyl-L-serine (1-18:1, 2-18:1) transport, ER membrane-vacuolar membrane (reversible), no gene assigned.
- phosphatidyl-L-serine (1-18:1, 2-18:1) [endoplasmic reticulum membrane] + 2.1786e-06 prot_P40527 [cytoplasm] => phosphatidyl-L-serine (1-18:1, 2-18:1) [cell envelope]. phosphatidyl-L-serine (1-18:1, 2-18:1) transport, ER membrane-cell envelope (No1), encoded by NEO1.
- phosphatidyl-L-serine (1-18:1, 2-18:1) [cell envelope] + 2.1786e-06 prot_P40527 [cytoplasm] => phosphatidyl-L-serine (1-18:1, 2-18:1) [endoplasmic reticulum membrane]. phosphatidyl-L-serine (1-18:1, 2-18:1) transport, ER membrane-cell envelope (reversible) (No1), encoded by NEO1.
- H+ [vacuolar membrane] + phosphatidyl-L-serine (1-18:1, 2-18:1) [vacuolar membrane] + 0.0052083 prot_P53037 [cytoplasm] => carbon dioxide [vacuolar membrane] + phosphatidylethanolamine (1-18:1, 2-18:1) [vacuolar membrane]. PS decarboxylase (1-18:1, 2-18:1), vacuolar membrane (No1), encoded by PSD2.
- H+ [mitochondrial membrane] + phosphatidyl-L-serine (1-18:1, 2-18:1) [mitochondrial membrane] + 0.0052083 prot_P39006 [cytoplasm] => carbon dioxide [mitochondrial membrane] + phosphatidylethanolamine (1-18:1, 2-18:1) [mitochondrial membrane]. PS decarboxylase (1-18:1, 2-18:1), mitochondrial membrane (No1), encoded by PSD1.
- CDP-diacylglycerol (1-18:1, 2-18:1) [endoplasmic reticulum membrane] + myo-inositol [endoplasmic reticulum membrane] + 0.00061275 prot_P06197 [cytoplasm] => H+ [endoplasmic reticulum membrane] + CMP [endoplasmic reticulum membrane] + 1-phosphatidyl-1D-myo-inositol (1-18:1, 2-18:1) [endoplasmic reticulum membrane]. PI synthase (1-18:1, 2-18:1), ER membrane (No1), encoded by PIS1.
- 1-phosphatidyl-1D-myo-inositol (1-18:1, 2-18:1) [endoplasmic reticulum membrane] => 1-phosphatidyl-1D-myo-inositol (1-18:1, 2-18:1) [Golgi membrane]. 1-phosphatidyl-1D-myo-inositol (1-18:1, 2-18:1) transport, ER membrane-Golgi membrane, no gene assigned.
- 1-phosphatidyl-1D-myo-inositol (1-18:1, 2-18:1) [Golgi membrane] => 1-phosphatidyl-1D-myo-inositol (1-18:1, 2-18:1) [endoplasmic reticulum membrane]. 1-phosphatidyl-1D-myo-inositol (1-18:1, 2-18:1) transport, ER membrane-Golgi membrane (reversible), no gene assigned.
- 1-phosphatidyl-1D-myo-inositol (1-18:1, 2-18:1) [endoplasmic reticulum membrane] => 1-phosphatidyl-1D-myo-inositol (1-18:1, 2-18:1) [vacuolar membrane]. 1-phosphatidyl-1D-myo-inositol (1-18:1, 2-18:1) transport, ER membrane-vacuolar membrane, no gene assigned.
- 1-phosphatidyl-1D-myo-inositol (1-18:1, 2-18:1) [vacuolar membrane] => 1-phosphatidyl-1D-myo-inositol (1-18:1, 2-18:1) [endoplasmic reticulum membrane]. 1-phosphatidyl-1D-myo-inositol (1-18:1, 2-18:1) transport, ER membrane-vacuolar membrane (reversible), no gene assigned.
- 1-phosphatidyl-1D-myo-inositol (1-18:1, 2-18:1) [endoplasmic reticulum membrane] => 1-phosphatidyl-1D-myo-inositol (1-18:1, 2-18:1) [cell envelope]. 1-phosphatidyl-1D-myo-inositol (1-18:1, 2-18:1) transport, ER membrane-cell envelope, no gene assigned.
- 1-phosphatidyl-1D-myo-inositol (1-18:1, 2-18:1) [cell envelope] => 1-phosphatidyl-1D-myo-inositol (1-18:1, 2-18:1) [endoplasmic reticulum membrane]. 1-phosphatidyl-1D-myo-inositol (1-18:1, 2-18:1) transport, ER membrane-cell envelope (reversible), no gene assigned.
- 1-phosphatidyl-1D-myo-inositol (1-18:1, 2-18:1) [endoplasmic reticulum membrane] => 1-phosphatidyl-1D-myo-inositol (1-18:1, 2-18:1) [nucleus]. 1-phosphatidyl-1D-myo-inositol (1-18:1, 2-18:1) transport, ER membrane-nucleus, no gene assigned.
- 1-phosphatidyl-1D-myo-inositol (1-18:1, 2-18:1) [nucleus] => 1-phosphatidyl-1D-myo-inositol (1-18:1, 2-18:1) [endoplasmic reticulum membrane]. 1-phosphatidyl-1D-myo-inositol (1-18:1, 2-18:1) transport, ER membrane-nucleus (reversible), no gene assigned.
- 1-phosphatidyl-1D-myo-inositol (1-18:1, 2-18:1) [endoplasmic reticulum membrane] => 1-phosphatidyl-1D-myo-inositol (1-18:1, 2-18:1) [cytoplasm]. 1-phosphatidyl-1D-myo-inositol (1-18:1, 2-18:1) transport, cytoplasm-ER membrane (reversible), no gene assigned.
- 1-phosphatidyl-1D-myo-inositol (1-18:1, 2-18:1) [cytoplasm] => 1-phosphatidyl-1D-myo-inositol (1-18:1, 2-18:1) [endoplasmic reticulum membrane]. 1-phosphatidyl-1D-myo-inositol (1-18:1, 2-18:1) transport, cytoplasm-ER membrane, no gene assigned.
- ATP [nucleus] + 1-phosphatidyl-1D-myo-inositol (1-18:1, 2-18:1) [nucleus] + 0.00010028 prot_P39104 [cytoplasm] => ADP [nucleus] + H+ [nucleus] + 1-phosphatidyl-1D-myo-inositol 4-phosphate (1-18:1, 2-18:1) [nucleus]. phosphatidylinositol 4-kinase (1-18:1, 2-18:1), nucleus (No1), encoded by PIK1.
- ATP [nucleus] + 1-phosphatidyl-1D-myo-inositol 4-phosphate (1-18:1, 2-18:1) [nucleus] + 0.00015525 prot_P38994 [cytoplasm] => ADP [nucleus] + H+ [nucleus] + 1-phosphatidyl-1D-myo-inositol 4,5-bisphosphate (1-18:1, 2-18:1) [nucleus]. PI 4-P 5-kinase (1-18:1, 2-18:1), nucleus (No1), encoded by MSS4.
- 1-phosphatidyl-1D-myo-inositol 4,5-bisphosphate (1-18:1, 2-18:1) [nucleus] => 1-phosphatidyl-1D-myo-inositol 4,5-bisphosphate (1-18:1, 2-18:1) [cytoplasm]. 1-phosphatidyl-1D-myo-inositol 4,5-bisphosphate (1-18:1, 2-18:1) transport, nucleus-cytoplasm, no gene assigned.
- 1-phosphatidyl-1D-myo-inositol 4,5-bisphosphate (1-18:1, 2-18:1) [cytoplasm] => 1-phosphatidyl-1D-myo-inositol 4,5-bisphosphate (1-18:1, 2-18:1) [cell envelope]. 1-phosphatidyl-1D-myo-inositol 4,5-bisphosphate (1-18:1, 2-18:1) transport, cell envelope-cytoplasm (reversible), no gene assigned.
- 1-phosphatidyl-1D-myo-inositol 4,5-bisphosphate (1-18:1, 2-18:1) [cell envelope] => 1-phosphatidyl-1D-myo-inositol 4,5-bisphosphate (1-18:1, 2-18:1) [cytoplasm]. 1-phosphatidyl-1D-myo-inositol 4,5-bisphosphate (1-18:1, 2-18:1) transport, cell envelope-cytoplasm, no gene assigned.
- 1-phosphatidyl-1D-myo-inositol 4,5-bisphosphate (1-18:1, 2-18:1) [cytoplasm] => 1-phosphatidyl-1D-myo-inositol 4,5-bisphosphate (1-18:1, 2-18:1) [nucleus]. 1-phosphatidyl-1D-myo-inositol 4,5-bisphosphate (1-18:1, 2-18:1) transport, nucleus-cytoplasm (reversible), no gene assigned.
- H2O [nucleus] + 1-phosphatidyl-1D-myo-inositol 4,5-bisphosphate (1-18:1, 2-18:1) [nucleus] + 3.2023e-07 prot_P32383 [cytoplasm] => 1D-myo-inositol 1,4,5-trisphosphate [nucleus] + H+ [nucleus] + diglyceride (1-18:1, 2-18:1) [nucleus]. PI 4,5-P2 phospholipase C (1-18:1, 2-18:1), nucleus (No1), encoded by PLC1.
- diglyceride (1-18:1, 2-18:1) [nucleus] => diglyceride (1-18:1, 2-18:1) [cytoplasm]. diglyceride (1-18:1, 2-18:1) transport, nucleus-cytoplasm, no gene assigned.
- diglyceride (1-18:1, 2-18:1) [cytoplasm] => diglyceride (1-18:1, 2-18:1) [lipid particle]. diglyceride (1-18:1, 2-18:1) transport, cytoplasm-lipid particle, no gene assigned.
- diglyceride (1-18:1, 2-18:1) [lipid particle] => diglyceride (1-18:1, 2-18:1) [cytoplasm]. diglyceride (1-18:1, 2-18:1) transport, cytoplasm-lipid particle (reversible), no gene assigned.
- diglyceride (1-18:1, 2-18:1) [cytoplasm] => diglyceride (1-18:1, 2-18:1) [nucleus]. diglyceride (1-18:1, 2-18:1) transport, nucleus-cytoplasm (reversible), no gene assigned.
- palmitoyl-CoA [lipid particle] + diglyceride (1-18:1, 2-18:1) [lipid particle] + 0.00030193 prot_Q08650 [cytoplasm] => coenzyme A [lipid particle] + triglyceride (1-18:1, 2-18:1, 3-16:0) [lipid particle]. diacylglycerol acyltransferase (1-18:1, 2-18:1, 3-16:0), lipid particle (No1), encoded by DGA1.
- triglyceride (1-18:1, 2-18:1, 3-16:0) [lipid particle] => triglyceride (1-18:1, 2-18:1, 3-16:0) [endoplasmic reticulum membrane]. TAG (1-18:1, 2-18:1, 3-16:0) transport, ER membrane-lipid particle (reversible), no gene assigned.
- triglyceride (1-18:1, 2-18:1, 3-16:0) [endoplasmic reticulum membrane] => 0.859411 triglyceride backbone [endoplasmic reticulum membrane] + 0.256429 C16:0 chain [cytoplasm] + 0.564934 C18:1 chain [cytoplasm]. triglyceride (1-18:1, 2-18:1, 3-16:0) [endoplasmic reticulum membrane] SLIME rxn, no gene assigned.
- triglyceride (1-18:1, 2-18:1, 3-16:0) [endoplasmic reticulum membrane] => triglyceride (1-18:1, 2-18:1, 3-16:0) [lipid particle]. TAG (1-18:1, 2-18:1, 3-16:0) transport, ER membrane-lipid particle, no gene assigned.
- palmitoleoyl-CoA(4-) [lipid particle] + diglyceride (1-18:1, 2-18:1) [lipid particle] + 0.00030193 prot_Q08650 [cytoplasm] => coenzyme A [lipid particle] + triglyceride (1-18:1, 2-18:1, 3-16:1) [lipid particle]. diacylglycerol acyltransferase (1-18:1, 2-18:1, 3-16:1), lipid particle (No1), encoded by DGA1.
- stearoyl-CoA [lipid particle] + diglyceride (1-18:1, 2-18:1) [lipid particle] + 0.00030193 prot_Q08650 [cytoplasm] => coenzyme A [lipid particle] + triglyceride (1-18:1, 2-18:1, 3-18:0) [lipid particle]. diacylglycerol acyltransferase (1-18:1, 2-18:1, 3-18:0), lipid particle (No1), encoded by DGA1.
- triglyceride (1-18:1, 2-18:1, 3-18:0) [lipid particle] => triglyceride (1-18:1, 2-18:1, 3-18:0) [endoplasmic reticulum membrane]. TAG (1-18:1, 2-18:1, 3-18:0) transport, ER membrane-lipid particle (reversible), no gene assigned.
- triglyceride (1-18:1, 2-18:1, 3-18:0) [endoplasmic reticulum membrane] => 0.887465 triglyceride backbone [endoplasmic reticulum membrane] + 0.284483 C18:0 chain [cytoplasm] + 0.564934 C18:1 chain [cytoplasm]. triglyceride (1-18:1, 2-18:1, 3-18:0) [endoplasmic reticulum membrane] SLIME rxn, no gene assigned.
- triglyceride (1-18:1, 2-18:1, 3-18:0) [endoplasmic reticulum membrane] => triglyceride (1-18:1, 2-18:1, 3-18:0) [lipid particle]. TAG (1-18:1, 2-18:1, 3-18:0) transport, ER membrane-lipid particle, no gene assigned.
- oleoyl-CoA [lipid particle] + diglyceride (1-18:1, 2-18:1) [lipid particle] + 0.00030193 prot_Q08650 [cytoplasm] => coenzyme A [lipid particle] + triglyceride (1-18:1, 2-18:1, 3-18:1) [lipid particle]. diacylglycerol acyltransferase (1-18:1, 2-18:1, 3-18:1), lipid particle (No1), encoded by DGA1.
- diglyceride (1-18:1, 2-18:1) [lipid particle] + H2O [lipid particle] + 2.2584e-05 prot_P40308 [cytoplasm] => H+ [lipid particle] + oleate [lipid particle] + 1-monoglyceride (18:1) [lipid particle]. DAG lipase (1-18:1, 2-18:1), lipid particle (No1), encoded by TGL3.
- 1-phosphatidyl-1D-myo-inositol 4,5-bisphosphate (1-18:1, 2-18:1) [cell envelope] => 1-phosphatidyl-1D-myo-inositol 4,5-bisphosphate (1-18:1, 2-18:1) [endoplasmic reticulum membrane]. 1-phosphatidyl-1D-myo-inositol 4,5-bisphosphate (1-18:1, 2-18:1) transport, cell envelope-ER membrane, no gene assigned.
- 1-phosphatidyl-1D-myo-inositol 4,5-bisphosphate (1-18:1, 2-18:1) [endoplasmic reticulum membrane] => 1-phosphatidyl-1D-myo-inositol 4,5-bisphosphate (1-18:1, 2-18:1) [cell envelope]. 1-phosphatidyl-1D-myo-inositol 4,5-bisphosphate (1-18:1, 2-18:1) transport, cell envelope-ER membrane (reversible), no gene assigned.
- H2O [endoplasmic reticulum membrane] + 1-phosphatidyl-1D-myo-inositol 4,5-bisphosphate (1-18:1, 2-18:1) [endoplasmic reticulum membrane] + 2.5253e-05 prot_Q08227 [cytoplasm] => phosphate [endoplasmic reticulum membrane] + 1-phosphatidyl-1D-myo-inositol 4-phosphate (1-18:1, 2-18:1) [endoplasmic reticulum membrane]. PI 4,5-P2 phosphatase (1-18:1, 2-18:1), ER membrane (No1), encoded by INP54.
- 1-phosphatidyl-1D-myo-inositol 4-phosphate (1-18:1, 2-18:1) [endoplasmic reticulum membrane] => 1-phosphatidyl-1D-myo-inositol 4-phosphate (1-18:1, 2-18:1) [cell envelope]. 1-phosphatidyl-1D-myo-inositol 4-phosphate (1-18:1, 2-18:1) transport, cell envelope-ER membrane (reversible), no gene assigned.
- 1-phosphatidyl-1D-myo-inositol 4-phosphate (1-18:1, 2-18:1) [cell envelope] => 1-phosphatidyl-1D-myo-inositol 4-phosphate (1-18:1, 2-18:1) [cytoplasm]. 1-phosphatidyl-1D-myo-inositol 4-phosphate (1-18:1, 2-18:1) transport, cell envelope-cytoplasm, no gene assigned.
- 1-phosphatidyl-1D-myo-inositol 4-phosphate (1-18:1, 2-18:1) [cytoplasm] => 1-phosphatidyl-1D-myo-inositol 4-phosphate (1-18:1, 2-18:1) [cell envelope]. 1-phosphatidyl-1D-myo-inositol 4-phosphate (1-18:1, 2-18:1) transport, cell envelope-cytoplasm (reversible), no gene assigned.
- 1-phosphatidyl-1D-myo-inositol 4-phosphate (1-18:1, 2-18:1) [cell envelope] => 1-phosphatidyl-1D-myo-inositol 4-phosphate (1-18:1, 2-18:1) [endoplasmic reticulum membrane]. 1-phosphatidyl-1D-myo-inositol 4-phosphate (1-18:1, 2-18:1) transport, cell envelope-ER membrane, no gene assigned.
- H2O [endoplasmic reticulum membrane] + 1-phosphatidyl-1D-myo-inositol 4-phosphate (1-18:1, 2-18:1) [endoplasmic reticulum membrane] + 3.3347e-07 prot_P32368 [cytoplasm] => phosphate [endoplasmic reticulum membrane] + 1-phosphatidyl-1D-myo-inositol (1-18:1, 2-18:1) [endoplasmic reticulum membrane]. PI 4-P phosphatase (1-18:1, 2-18:1), ER membrane (No1), encoded by SAC1.
- ATP [cell envelope] + 1-phosphatidyl-1D-myo-inositol 4-phosphate (1-18:1, 2-18:1) [cell envelope] + 0.00015525 prot_P38994 [cytoplasm] => H+ [cell envelope] + ADP [cell envelope] + 1-phosphatidyl-1D-myo-inositol 4,5-bisphosphate (1-18:1, 2-18:1) [cell envelope]. PI 4-P 5-kinase (1-18:1, 2-18:1), cell envelope (No1), encoded by MSS4.
- 1-phosphatidyl-1D-myo-inositol (1-18:1, 2-18:1) [cell envelope] + H2O [cell envelope] + 2.6168e-07 prot_Q08108 [cytoplasm] => H+ [cell envelope] + oleate [cell envelope] + 1-acylglycerophosphoinositol (18:1) [cell envelope]. PI phospholipase B (1-18:1, 2-18:1), cell envelope (No1), encoded by PLB3.
- ATP [vacuolar membrane] + 1-phosphatidyl-1D-myo-inositol (1-18:1, 2-18:1) [vacuolar membrane] + 0.00010028 prot_P42951 [cytoplasm] => H+ [vacuolar membrane] + ADP [vacuolar membrane] + 1-phosphatidyl-1D-myo-inositol 4-phosphate (1-18:1, 2-18:1) [vacuolar membrane]. phosphatidylinositol 4-kinase (1-18:1, 2-18:1), vacuolar membrane (No1), encoded by LSB6.
- ATP [vacuolar membrane] + 1-phosphatidyl-1D-myo-inositol (1-18:1, 2-18:1) [vacuolar membrane] + 1.7361 prot_P22219 [cytoplasm] + 1.7361 prot_P22543 [cytoplasm] => H+ [vacuolar membrane] + ADP [vacuolar membrane] + 1-phosphatidyl-1D-myo-inositol 3-phosphate (1-18:1, 2-18:1) [vacuolar membrane]. phosphatidylinositol 3-kinase (1-18:1, 2-18:1), vacuolar membrane (No1), encoded by VPS15 and VPS34.
- 1-phosphatidyl-1D-myo-inositol 3-phosphate (1-18:1, 2-18:1) [vacuolar membrane] => 1-phosphatidyl-1D-myo-inositol 3-phosphate (1-18:1, 2-18:1) [endoplasmic reticulum membrane]. 1-phosphatidyl-1D-myo-inositol 3-phosphate (1-18:1, 2-18:1) transport, vacuolar membrane-ER membrane, no gene assigned.
- 1-phosphatidyl-1D-myo-inositol 3-phosphate (1-18:1, 2-18:1) [endoplasmic reticulum membrane] => 1-phosphatidyl-1D-myo-inositol 3-phosphate (1-18:1, 2-18:1) [vacuolar membrane]. 1-phosphatidyl-1D-myo-inositol 3-phosphate (1-18:1, 2-18:1) transport, vacuolar membrane-ER membrane (reversible), no gene assigned.
- 1-phosphatidyl-1D-myo-inositol 3-phosphate (1-18:1, 2-18:1) [vacuolar membrane] => 1-phosphatidyl-1D-myo-inositol 3-phosphate (1-18:1, 2-18:1) [Golgi membrane]. 1-phosphatidyl-1D-myo-inositol 3-phosphate (1-18:1, 2-18:1) transport, vacuolar membrane-Golgi membrane, no gene assigned.
- 1-phosphatidyl-1D-myo-inositol 3-phosphate (1-18:1, 2-18:1) [Golgi membrane] => 1-phosphatidyl-1D-myo-inositol 3-phosphate (1-18:1, 2-18:1) [vacuolar membrane]. 1-phosphatidyl-1D-myo-inositol 3-phosphate (1-18:1, 2-18:1) transport, vacuolar membrane-Golgi membrane (reversible), no gene assigned.
- ATP [vacuolar membrane] + 1-phosphatidyl-1D-myo-inositol 3-phosphate (1-18:1, 2-18:1) [vacuolar membrane] + 4.9781e-06 prot_P34756 [cytoplasm] => H+ [vacuolar membrane] + ADP [vacuolar membrane] + 1-phosphatidyl-1D-myo-inositol 3,5-bisphosphate (1-18:1, 2-18:1) [vacuolar membrane]. PI 3-P 5-kinase (1-18:1, 2-18:1), vacuolar membrane (No1), encoded by FAB1.
- 1-phosphatidyl-1D-myo-inositol 3,5-bisphosphate (1-18:1, 2-18:1) [vacuolar membrane] => 1-phosphatidyl-1D-myo-inositol 3,5-bisphosphate (1-18:1, 2-18:1) [cytoplasm]. 1-phosphatidyl-1D-myo-inositol 3,5-bisphosphate (1-18:1, 2-18:1) transport, vacuolar membrane-cytoplasm, no gene assigned.
- 1-phosphatidyl-1D-myo-inositol 3,5-bisphosphate (1-18:1, 2-18:1) [cytoplasm] => 1-phosphatidyl-1D-myo-inositol 3,5-bisphosphate (1-18:1, 2-18:1) [vacuolar membrane]. 1-phosphatidyl-1D-myo-inositol 3,5-bisphosphate (1-18:1, 2-18:1) transport, vacuolar membrane-cytoplasm (reversible), no gene assigned.
- 1-phosphatidyl-1D-myo-inositol 3,5-bisphosphate (1-18:1, 2-18:1) [vacuolar membrane] => 1-phosphatidyl-1D-myo-inositol 3,5-bisphosphate (1-18:1, 2-18:1) [cell envelope]. 1-phosphatidyl-1D-myo-inositol 3,5-bisphosphate (1-18:1, 2-18:1) transport, vacuolar membrane-cell envelope, no gene assigned.
- 1-phosphatidyl-1D-myo-inositol 3,5-bisphosphate (1-18:1, 2-18:1) [cell envelope] => 1-phosphatidyl-1D-myo-inositol 3,5-bisphosphate (1-18:1, 2-18:1) [vacuolar membrane]. 1-phosphatidyl-1D-myo-inositol 3,5-bisphosphate (1-18:1, 2-18:1) transport, vacuolar membrane-cell envelope (reversible), no gene assigned.
- H2O [vacuolar membrane] + 1-phosphatidyl-1D-myo-inositol 3,5-bisphosphate (1-18:1, 2-18:1) [vacuolar membrane] + 3.3347e-07 prot_P42837 [cytoplasm] + 3.3347e-07 prot_Q06708 [cytoplasm] => phosphate [vacuolar membrane] + 1-phosphatidyl-1D-myo-inositol 3-phosphate (1-18:1, 2-18:1) [vacuolar membrane]. PI 3,5-P2 phosphatase (1-18:1, 2-18:1), vacuolar membrane (No1), encoded by VAC14 and FIG4.
- H2O [Golgi membrane] + 1-phosphatidyl-1D-myo-inositol 3-phosphate (1-18:1, 2-18:1) [Golgi membrane] + 3.3347e-07 prot_P32368 [cytoplasm] => phosphate [Golgi membrane] + 1-phosphatidyl-1D-myo-inositol (1-18:1, 2-18:1) [Golgi membrane]. PI 3-P phosphatase (1-18:1, 2-18:1), Golgi membrane (No1), encoded by SAC1.
- ATP [Golgi membrane] + 1-phosphatidyl-1D-myo-inositol (1-18:1, 2-18:1) [Golgi membrane] + 0.00010028 prot_P39104 [cytoplasm] + 0.00010028 prot_Q06389 [cytoplasm] => H+ [Golgi membrane] + ADP [Golgi membrane] + 1-phosphatidyl-1D-myo-inositol 4-phosphate (1-18:1, 2-18:1) [Golgi membrane]. phosphatidylinositol 4-kinase (1-18:1, 2-18:1), Golgi membrane (No1), encoded by FRQ1 and PIK1.
- H2O [Golgi membrane] + 1-phosphatidyl-1D-myo-inositol 4-phosphate (1-18:1, 2-18:1) [Golgi membrane] + 3.3347e-07 prot_P32368 [cytoplasm] => phosphate [Golgi membrane] + 1-phosphatidyl-1D-myo-inositol (1-18:1, 2-18:1) [Golgi membrane]. PI 4-P phosphatase (1-18:1, 2-18:1), Golgi membrane (No1), encoded by SAC1.
- mannosylinositol phosphorylceramide A (C24) [Golgi] + 1-phosphatidyl-1D-myo-inositol (1-18:1, 2-18:1) [Golgi membrane] + 2.8144e-07 prot_P38954 [cytoplasm] => inositol phosphomannosylinositol phosphoceramide A (C24) [Golgi] + diglyceride (1-18:1, 2-18:1) [Golgi membrane]. inositolphosphotransferase (PI (1-18:1, 2-18:1) MIPC-A (C24)) (No1), encoded by IPT1.
- mannosylinositol phosphorylceramide A (C26) [Golgi] + 1-phosphatidyl-1D-myo-inositol (1-18:1, 2-18:1) [Golgi membrane] + 2.8144e-07 prot_P38954 [cytoplasm] => inositol phosphomannosylinositol phosphoceramide A (C26) [Golgi] + diglyceride (1-18:1, 2-18:1) [Golgi membrane]. inositolphosphotransferase (PI (1-18:1, 2-18:1) MIPC-A (C26)) (No1), encoded by IPT1.
- mannosylinositol phosphorylceramide B' (C24) [Golgi] + 1-phosphatidyl-1D-myo-inositol (1-18:1, 2-18:1) [Golgi membrane] + 2.8144e-07 prot_P38954 [cytoplasm] => inositol phosphomannosylinositol phosphoceramide B' (C24) [Golgi] + diglyceride (1-18:1, 2-18:1) [Golgi membrane]. inositolphosphotransferase (PI (1-18:1, 2-18:1) MIPC-B' (C24)) (No1), encoded by IPT1.
- mannosylinositol phosphorylceramide B' (C26) [Golgi] + 1-phosphatidyl-1D-myo-inositol (1-18:1, 2-18:1) [Golgi membrane] + 2.8144e-07 prot_P38954 [cytoplasm] => inositol phosphomannosylinositol phosphoceramide B' (C26) [Golgi] + diglyceride (1-18:1, 2-18:1) [Golgi membrane]. inositolphosphotransferase (PI (1-18:1, 2-18:1) MIPC-B' (C26)) (No1), encoded by IPT1.
- mannosylinositol phosphorylceramide B (C24) [Golgi] + 1-phosphatidyl-1D-myo-inositol (1-18:1, 2-18:1) [Golgi membrane] + 2.8144e-07 prot_P38954 [cytoplasm] => inositol phosphomannosylinositol phosphoceramide B (C24) [Golgi] + diglyceride (1-18:1, 2-18:1) [Golgi membrane]. inositolphosphotransferase (PI (1-18:1, 2-18:1) MIPC-B (C24)) (No1), encoded by IPT1.
- mannosylinositol phosphorylceramide B (C26) [Golgi] + 1-phosphatidyl-1D-myo-inositol (1-18:1, 2-18:1) [Golgi membrane] + 2.8144e-07 prot_P38954 [cytoplasm] => inositol phosphomannosylinositol phosphoceramide B (C26) [Golgi] + diglyceride (1-18:1, 2-18:1) [Golgi membrane]. inositolphosphotransferase (PI (1-18:1, 2-18:1) MIPC-B (C26)) (No1), encoded by IPT1.
- mannosylinositol phosphorylceramide C (C24) [Golgi] + 1-phosphatidyl-1D-myo-inositol (1-18:1, 2-18:1) [Golgi membrane] + 2.8144e-07 prot_P38954 [cytoplasm] => inositol phosphomannosylinositol phosphoceramide C (C24) [Golgi] + diglyceride (1-18:1, 2-18:1) [Golgi membrane]. inositolphosphotransferase (PI (1-18:1, 2-18:1) MIPC-C (C24)) (No1), encoded by IPT1.
- mannosylinositol phosphorylceramide C (C26) [Golgi] + 1-phosphatidyl-1D-myo-inositol (1-18:1, 2-18:1) [Golgi membrane] + 2.8144e-07 prot_P38954 [cytoplasm] => inositol phosphomannosylinositol phosphoceramide C (C26) [Golgi] + diglyceride (1-18:1, 2-18:1) [Golgi membrane]. inositolphosphotransferase (PI (1-18:1, 2-18:1) MIPC-C (C26)) (No1), encoded by IPT1.
- mannosylinositol phosphorylceramide D (C24) [Golgi] + 1-phosphatidyl-1D-myo-inositol (1-18:1, 2-18:1) [Golgi membrane] + 2.8144e-07 prot_P38954 [cytoplasm] => inositol phosphomannosylinositol phosphoceramide D (C24) [Golgi] + diglyceride (1-18:1, 2-18:1) [Golgi membrane]. inositolphosphotransferase (PI (1-18:1, 2-18:1) MIPC-D (C24)) (No1), encoded by IPT1.
- mannosylinositol phosphorylceramide D (C26) [Golgi] + 1-phosphatidyl-1D-myo-inositol (1-18:1, 2-18:1) [Golgi membrane] + 2.8144e-07 prot_P38954 [cytoplasm] => inositol phosphomannosylinositol phosphoceramide D (C26) [Golgi] + diglyceride (1-18:1, 2-18:1) [Golgi membrane]. inositolphosphotransferase (PI (1-18:1, 2-18:1) MIPC-D (C26)) (No1), encoded by IPT1.
- H2O [endoplasmic reticulum membrane] + 1-phosphatidyl-1D-myo-inositol 3-phosphate (1-18:1, 2-18:1) [endoplasmic reticulum membrane] + 3.3347e-07 prot_P32368 [cytoplasm] => phosphate [endoplasmic reticulum membrane] + 1-phosphatidyl-1D-myo-inositol (1-18:1, 2-18:1) [endoplasmic reticulum membrane]. PI 3-P phosphatase (1-18:1, 2-18:1), ER membrane (No1), encoded by SAC1.
- diphosphate [endoplasmic reticulum membrane] + CDP-diacylglycerol (1-18:1, 2-18:1) [endoplasmic reticulum membrane] + 3.1141e-05 prot_P38221 [cytoplasm] => H+ [endoplasmic reticulum membrane] + phosphatidate (1-18:1, 2-18:1) [endoplasmic reticulum membrane] + CTP [endoplasmic reticulum membrane]. CDP-diacylglycerol synthase (1-18:1, 2-18:1), ER membrane (reversible) (No1), encoded by CDS1.
- oleoyl-CoA [endoplasmic reticulum membrane] + dihydroxyacetone phosphate [endoplasmic reticulum membrane] + 0.0030259 prot_P36148 [cytoplasm] => coenzyme A [endoplasmic reticulum membrane] + acylglycerone phosphate (18:1) [endoplasmic reticulum membrane]. dihydroxyacetone phosphate acyltransferase (18:1), ER membrane (No1), encoded by GPT2.
- H+ [endoplasmic reticulum membrane] + NADPH [endoplasmic reticulum membrane] + acylglycerone phosphate (18:1) [endoplasmic reticulum membrane] + 0.12851 prot_P40471 [cytoplasm] => NADP(+) [endoplasmic reticulum membrane] + 1-acyl-sn-glycerol 3-phosphate (18:1) [endoplasmic reticulum membrane]. acyl dhap reductase (18:1), ER membrane (No1), encoded by AYR1.
- glycerol 3-phosphate [cytoplasm] => glycerol 3-phosphate [endoplasmic reticulum membrane]. glycerol 3-phosphate transport, cytoplasm-ER membrane, no gene assigned.
- glycerol 3-phosphate [endoplasmic reticulum membrane] => glycerol 3-phosphate [cytoplasm]. glycerol 3-phosphate transport, cytoplasm-ER membrane (reversible), no gene assigned.
- glycerol 3-phosphate [cytoplasm] => glycerol 3-phosphate [lipid particle]. glycerol 3-phosphate transport, cytoplasm-lipid particle, no gene assigned.
- glycerol 3-phosphate [lipid particle] => glycerol 3-phosphate [cytoplasm]. glycerol 3-phosphate transport, cytoplasm-lipid particle (reversible), no gene assigned.
- glycerol 3-phosphate [lipid particle] + palmitoyl-CoA [lipid particle] + 0.0030259 prot_P36148 [cytoplasm] => coenzyme A [lipid particle] + 1-acyl-sn-glycerol 3-phosphate (16:0) [lipid particle]. glycerol-3-phosphate acyltransferase (16:0), lipid particle (No1), encoded by GPT2.
- glycerol 3-phosphate [lipid particle] + palmitoleoyl-CoA(4-) [lipid particle] + 0.0030259 prot_P36148 [cytoplasm] => coenzyme A [lipid particle] + 1-acyl-sn-glycerol 3-phosphate (16:1) [lipid particle]. glycerol-3-phosphate acyltransferase (16:1), lipid particle (No1), encoded by GPT2.
- glycerol 3-phosphate [lipid particle] + stearoyl-CoA [lipid particle] + 0.0030259 prot_P36148 [cytoplasm] => coenzyme A [lipid particle] + 1-acyl-sn-glycerol 3-phosphate (18:0) [lipid particle]. glycerol-3-phosphate acyltransferase (18:0), lipid particle (No1), encoded by GPT2.
- glycerol 3-phosphate [lipid particle] + oleoyl-CoA [lipid particle] + 0.0030259 prot_P36148 [cytoplasm] => coenzyme A [lipid particle] + 1-acyl-sn-glycerol 3-phosphate (18:1) [lipid particle]. glycerol-3-phosphate acyltransferase (18:1), lipid particle (No1), encoded by GPT2.
- diphosphate [mitochondrial membrane] + CDP-diacylglycerol (1-16:0, 2-16:1) [mitochondrial membrane] + 3.1141e-05 prot_P38221 [cytoplasm] => phosphatidate (1-16:0, 2-16:1) [mitochondrial membrane] + CTP [mitochondrial membrane] + H+ [mitochondrial membrane]. CDP-diacylglycerol synthase (1-16:0, 2-16:1), mitochondrial membrane (reversible) (No1), encoded by CDS1.
- CTP [mitochondrial membrane] + H+ [mitochondrial membrane] + phosphatidate (1-16:1, 2-16:1) [mitochondrial membrane] + 3.1141e-05 prot_P38221 [cytoplasm] => diphosphate [mitochondrial membrane] + CDP-diacylglycerol (1-16:1, 2-16:1) [mitochondrial membrane]. CDP-diacylglycerol synthase (1-16:1, 2-16:1), mitochondrial membrane (No1), encoded by CDS1.
- diphosphate [mitochondrial membrane] + CDP-diacylglycerol (1-16:1, 2-16:1) [mitochondrial membrane] + 3.1141e-05 prot_P38221 [cytoplasm] => CTP [mitochondrial membrane] + H+ [mitochondrial membrane] + phosphatidate (1-16:1, 2-16:1) [mitochondrial membrane]. CDP-diacylglycerol synthase (1-16:1, 2-16:1), mitochondrial membrane (reversible) (No1), encoded by CDS1.
- CTP [mitochondrial membrane] + H+ [mitochondrial membrane] + phosphatidate (1-18:0, 2-16:1) [mitochondrial membrane] + 3.1141e-05 prot_P38221 [cytoplasm] => diphosphate [mitochondrial membrane] + CDP-diacylglycerol (1-18:0, 2-16:1) [mitochondrial membrane]. CDP-diacylglycerol synthase (1-18:0, 2-16:1), mitochondrial membrane (No1), encoded by CDS1.
- diphosphate [mitochondrial membrane] + CDP-diacylglycerol (1-18:0, 2-16:1) [mitochondrial membrane] + 3.1141e-05 prot_P38221 [cytoplasm] => CTP [mitochondrial membrane] + H+ [mitochondrial membrane] + phosphatidate (1-18:0, 2-16:1) [mitochondrial membrane]. CDP-diacylglycerol synthase (1-18:0, 2-16:1), mitochondrial membrane (reversible) (No1), encoded by CDS1.
- CTP [mitochondrial membrane] + H+ [mitochondrial membrane] + phosphatidate (1-18:1, 2-16:1) [mitochondrial membrane] + 3.1141e-05 prot_P38221 [cytoplasm] => diphosphate [mitochondrial membrane] + CDP-diacylglycerol (1-18:1, 2-16:1) [mitochondrial membrane]. CDP-diacylglycerol synthase (1-18:1, 2-16:1), mitochondrial membrane (No1), encoded by CDS1.
- diphosphate [mitochondrial membrane] + CDP-diacylglycerol (1-18:1, 2-16:1) [mitochondrial membrane] + 3.1141e-05 prot_P38221 [cytoplasm] => CTP [mitochondrial membrane] + H+ [mitochondrial membrane] + phosphatidate (1-18:1, 2-16:1) [mitochondrial membrane]. CDP-diacylglycerol synthase (1-18:1, 2-16:1), mitochondrial membrane (reversible) (No1), encoded by CDS1.
- CTP [mitochondrial membrane] + H+ [mitochondrial membrane] + phosphatidate (1-16:0, 2-18:1) [mitochondrial membrane] + 3.1141e-05 prot_P38221 [cytoplasm] => diphosphate [mitochondrial membrane] + CDP-diacylglycerol (1-16:0, 2-18:1) [mitochondrial membrane]. CDP-diacylglycerol synthase (1-16:0, 2-18:1), mitochondrial membrane (No1), encoded by CDS1.
- diphosphate [mitochondrial membrane] + CDP-diacylglycerol (1-16:0, 2-18:1) [mitochondrial membrane] + 3.1141e-05 prot_P38221 [cytoplasm] => CTP [mitochondrial membrane] + H+ [mitochondrial membrane] + phosphatidate (1-16:0, 2-18:1) [mitochondrial membrane]. CDP-diacylglycerol synthase (1-16:0, 2-18:1), mitochondrial membrane (reversible) (No1), encoded by CDS1.